Fluorobenzoate degradation in Klebsiella pneumoniae UHKPC81
Subsystem of AGORA2 Klebsiella pneumoniae UHKPC81, a genome-scale metabolic model of Klebsiella pneumoniae UHKPC81, version 2.01. It holds 10 reactions and 4 genes.
Reactions are grouped by the subsystem they have in other AGORA2 strains.

1. 2-fluorobenzoate,NADH:oxygen oxidoreductase (1,2-hydroxylating)
   2-Fluorobenzoate + proton + Nicotinamide adenine dinucleotide - reduced + O2 -> 2-Fluorocyclohexadiene-cis,cis-1,2-diol-1-carboxylate + Nicotinamide adenine dinucleotide  (cytoplasm)
   Genes: WP_004151769.1

2. 2-fluorobenzoate,NADH:oxygen oxidoreductase (1,2-hydroxylating)
   2-Fluorobenzoate + proton + Nicotinamide adenine dinucleotide - reduced + O2 -> 6-Fluorocyclohexadiene-cis,cis-1,2-diol-1-carboxylate + Nicotinamide adenine dinucleotide  (cytoplasm)
   Genes: WP_004151769.1

3. 3-fluorobenzoate,NADH:oxygen oxidoreductase (1,2-hydroxylating)
   3-Fluorobenzoate + proton + Nicotinamide adenine dinucleotide - reduced + O2 -> 3-Fluorocyclohexadiene-cis,cis-1,2-diol-1-carboxylate + Nicotinamide adenine dinucleotide  (cytoplasm)
   Genes: WP_004151769.1

4. 3-fluorocyclohexadiene-cis,cis-1,2-diol-1-carboxylate:NAD+oxidoreductase (decarboxylating)
   3-Fluorocyclohexadiene-cis,cis-1,2-diol-1-carboxylate + Nicotinamide adenine dinucleotide -> 3-Fluorocatechol + Carbon dioxide + Nicotinamide adenine dinucleotide - reduced  (cytoplasm)
   Genes: WP_004210872.1

5. 3-fluorocatechol:oxygen 1,2-oxidoreductase
   3-Fluorocatechol + O2 <-> 2-Fluoro-cis,cis-muconate + 2 proton  (cytoplasm)
   Genes: WP_004175986.1 or HK36_RS14025

6. 3-fluorobenzoate,NADH:oxygen oxidoreductase (1,2-hydroxylating)
   3-Fluorobenzoate + proton + Nicotinamide adenine dinucleotide - reduced + O2 -> 5-Fluorocyclohexadiene-cis,cis-1,2-diol-1-carboxylate + Nicotinamide adenine dinucleotide  (cytoplasm)
   Genes: WP_004151769.1

7. 5-Fluorocyclohexadiene-cis,cis-1,2-diol-1-carboxylate:NAD+oxidoreductase (decarboxylating)
   5-Fluorocyclohexadiene-cis,cis-1,2-diol-1-carboxylate + Nicotinamide adenine dinucleotide <-> 4-Fluorocatechol + Carbon dioxide + Nicotinamide adenine dinucleotide - reduced  (cytoplasm)
   Genes: WP_004210872.1

8. 4-fluorocyclohexadiene-cis,cis-1,2-diol-1-carboxylate:NAD+oxidoreductase (decarboxylating)
   4-Fluorocyclohexadiene-cis,cis-1,2-diol-1-carboxylate + Nicotinamide adenine dinucleotide <-> 4-Fluorocatechol + Carbon dioxide + Nicotinamide adenine dinucleotide - reduced  (cytoplasm)
   Genes: WP_004210872.1

9. 4-fluorocatechol:oxygen 1,2-oxidoreductase
   4-Fluorocatechol + O2 <-> 3-Fluoro-cis,cis-muconate + 2 proton  (cytoplasm)
   Genes: HK36_RS14025 or WP_004175986.1

10. 4-fluorobenzoate,NADH:oxygen oxidoreductase (1,2-hydroxylating)
   4-Fluorobenzoate + proton + Nicotinamide adenine dinucleotide - reduced + O2 -> 4-Fluorocyclohexadiene-cis,cis-1,2-diol-1-carboxylate + Nicotinamide adenine dinucleotide  (cytoplasm)
   Genes: WP_004151769.1

Genes: WP_004151769.1, WP_004210872.1, WP_004175986.1, HK36_RS14025